Methane metabolism in Lacrimispora saccharolytica
Subsystem of 84030.0 (lanl/friendlyNets), a genome-scale metabolic model of Lacrimispora saccharolytica. It holds 5 reactions and 5 genes.
The model file names no subsystems; reactions are grouped by the subsystem or pathway that their identifiers have in BiGG, VMH, KEGG or MetaCyc, so a group may be only a fragment of its pathway.

1. methanol:NAD+ oxidoreductase (rxn00430_c0), EC 1.1.1.244
   Methanol + NAD => NADH + Formaldehyde + H+  (cytosol)

2. S-(hydroxymethyl)glutathione synthase (rxn04791_c0), EC 4.4.1.22
   Formaldehyde + GSH <=> S-(Hydroxymethyl)glutathione  (cytosol)

3. ATP:D-fructose-6-phosphate 1-phosphotransferase (rxn00545_c0), EC 2.7.1.11
   D-fructose-6-phosphate + ATP => D-fructose-1,6-bisphosphate + ADP + H+  (cytosol)
   Genes: QRV18161.1 or QRV18975.1 or QRV20939.1

4. D-Fructose-1,6-bisphosphate 1-phosphohydrolase (rxn00549_c0), EC 3.1.3.11
   H2O + D-fructose-1,6-bisphosphate => Phosphate + D-fructose-6-phosphate  (cytosol)
   Genes: QRV18525.1

5. D-fructose-1,6-bisphosphate D-glyceraldehyde-3-phosphate-lyase (glycerone-phosphate-forming) (rxn00786_c0), EC 4.1.2.13
   D-fructose-1,6-bisphosphate <=> Glycerone-phosphate + Glyceraldehyde3-phosphate  (cytosol)
   Genes: QRV18720.1